Homologous recombination - Marinobacter sp. Arc7-DN-1
KEGG pathway mara03440
Organism: Marinobacter sp. Arc7-DN-1 (Prokaryotes > Bacteria > other Gammaproteobacteria > Marinobacter)
The steps and any description are KEGG's general ones. This genome's genes are matched to them by orthology.
Class: Genetic Information Processing > Replication and repair

Genes
recJ (D0851_17595): single-stranded-DNA-specific exonuclease RecJ [K07462; EC 3.1.-.-]
ssb (D0851_15790): single-stranded DNA-binding protein [K03111]
recF (D0851_12495): DNA replication/repair protein RecF [K03629]
recO (D0851_17695): DNA repair protein RecO [K03584]
recR (D0851_02905): recombination protein RecR [K06187]
recA (D0851_18720): recombinase RecA [K03553]
D0851_15160: DNA polymerase I [K02335; EC 2.7.7.7]
ruvA (D0851_03440): Holliday junction branch migration protein RuvA [K03550]
ruvB (D0851_03435): Holliday junction branch migration DNA helicase RuvB [K03551; EC 5.6.2.4]
ruvC (D0851_03445): crossover junction endodeoxyribonuclease RuvC [K01159; EC 3.1.21.10]
recG (D0851_15235): ATP-dependent DNA helicase RecG [K03655; EC 5.6.2.4]
recB (D0851_12460): exodeoxyribonuclease V subunit beta [K03582; EC 3.1.11.5]
recC (D0851_12445): exodeoxyribonuclease V subunit gamma [K03583; EC 3.1.11.5]
recD (D0851_12465): exodeoxyribonuclease V subunit alpha [K03581; EC 3.1.11.5]
D0851_16780: AAA family ATPase [K03581; EC 3.1.11.5]
D0851_19780: DNA polymerase III subunit alpha [K02337; EC 2.7.7.7]
D0851_12505: DNA polymerase III subunit beta [K02338; EC 2.7.7.7]
D0851_02915: DNA polymerase III subunit gamma/tau [K02343; EC 2.7.7.7]
holA (D0851_05955): DNA polymerase III subunit delta [K02340; EC 2.7.7.7]
D0851_02720: DNA polymerase III subunit delta' [K02341; EC 2.7.7.7]
D0851_02515: DNA polymerase III subunit epsilon [K02342; EC 2.7.7.7]
D0851_13740: 3'-5' exonuclease [K02342; EC 2.7.7.7]
D0851_19710: 3'-5' exonuclease [K02342; EC 2.7.7.7]
D0851_19995: DNA polymerase III subunit chi [K02339; EC 2.7.7.7]
D0851_16145: primosomal protein N' [K04066; EC 5.6.2.4]
